168 (SBRG/bigg_models): genome-scale metabolic model of an organism or community that the file does not name
File 168.xml in the GitHub repository SBRG/bigg_models.

The model has 2727 reactions, 2334 metabolites and 1309 genes. Metabolites by compartment: cytosol 1090, extracellular 769, periplasm 475.

Subsystems (reactions, genes):
- Exchange and demand reactions: 343, 0
- Transport, Inner Membrane: 325, 231
- Transport, Outer Membrane Porin: 271, 6
- Glycerophospholipid Metabolism: 246, 24
- Cofactor and Prosthetic Group Biosynthesis: 228, 180
- Alternate Carbon Metabolism: 172, 150
- Nucleotide Salvage Pathway: 141, 77
- Cell Envelope Biosynthesis: 134, 53
- Inorganic Ion Transport and Metabolism: 119, 73
- Lipopolysaccharide Biosynthesis / Recycling: 56, 43
- Membrane Lipid Metabolism: 52, 15
- Exchange: 52, 3
- Oxidative Phosphorylation: 51, 90
- Transport, Outer Membrane: 46, 24
- Arginine and Proline Metabolism: 41, 39
- Murein Recycling: 37, 28
- Unassigned: 28, 33
- Purine and Pyrimidine Biosynthesis: 26, 22
- Tyrosine, Tryptophan, and Phenylalanine Metabolism: 23, 24
- tRNA Charging: 22, 23
- Glycolysis/Gluconeogenesis: 22, 32
- Transport: 22, 15
- Transport Outer Membrane Porin: 20, 5
- Threonine and Lysine Metabolism: 19, 19
- Reactions with no subsystem: 18, 26
- Valine, Leucine, and Isoleucine Metabolism: 16, 15
- Murein Biosynthesis: 15, 10
- Citric Acid Cycle: 14, 21
- Cysteine Metabolism: 14, 25
- Methionine Metabolism: 14, 13
- Glycine and Serine Metabolism: 14, 14
- Pentose Phosphate Pathway: 12, 13
- Pyruvate Metabolism: 11, 28
- Alanine and Aspartate Metabolism: 10, 13
- Histidine Metabolism: 10, 9
- Methylglyoxal Metabolism: 9, 8
- Nitrogen Metabolism: 9, 14
- Folate Metabolism: 9, 10
- Transport Inner Membrane: 9, 6
- Anaplerotic Reactions: 8, 10
- Lipopolysaccharide Biosynthesis   Recycling: 8, 4
- Inner Membrane: 7, 1
- Glutamate Metabolism: 6, 9
- Glyoxylate Metabolism: 4, 4
- Lysine Metabolism: 3, 3
- Alternate Carbon source: 3, 5
- iron metabolism: 2, 2
- penicillin breakdown: 2, 4
- Lipopolysaccharide Biosynthesis Recycling: 2, 6
- Transport Outer Membrane: 1, 5
- Histidine metabolism: 1, 0
- Translation: 1, 1
- Tranpsort, Inner Membrane: 1, 1
- Tryptophan metabolism: 1, 1
- Benzoate degradation: 1, 1
- siderophore biosynthesis: 1, 1
- purine metabolism: 1, 1
- Aromatic Acid Breakdown: 1, 4

Biomass reaction Ec_biomass_iJO1366_WT_53p95M: 0.000674 Cu2+ [cytosol] + 0.214798 L-Proline [cytosol] + 0.000168 Coenzyme A [cytosol] + 0.000223 5,6,7,8-Tetrahydrofolate [cytosol] + 0.000223 Adenosylcobalamin [cytosol] + 0.18569 potassium [cytosol] + 0.000223 10-Formyltetrahydrofolate [cytosol] + 0.092056 L-Histidine [cytosol] + 0.282306 L-Isoleucine [cytosol] + 0.024805 dTTP [cytosol] + 0.133993 L-Tyrosine [cytosol] + 0.255712 L-Glutamate [cytosol] + 0.154187 Glycogen [cytosol] + 0.28742 L-Arginine [cytosol] + 0.00229 cardiolipin (tetrahexadec-9-enoyl, n-C16:1) [periplasm] + 2e-06 Biotin [cytosol] + 7e-06 molybdopterin cytosine dinucleotide [cytosol] + 0.000223 5,10-Methylenetetrahydrofolate [cytosol] + 0.000223 Heme O [cytosol] + 0.024805 dATP [cytosol] + 0.411184 L-Valine [cytosol] + 0.001345 two linked disacharide tripeptide murein units (uncrosslinked, middle of chain) [periplasm] + 0.002944 cardiolipin (tetrahexadecanoyl, n-C16:0) [periplasm] + 0.005448 two disacharide linked murein units, tetrapeptide corsslinked tetrapeptide (A2pm->D-ala) (middle of chain) [periplasm] + 0.004957 phosphatidylethanolamine (dioctadec-11-enoyl, n-C18:1) [cytosol] + 0.234232 L-Aspartate [cytosol] + 2.5e-05 [2Fe-2S] iron-sulfur cluster [cytosol] + 0.180021 L-Phenylalanine [cytosol] + 0.005707 Phosphatidylglycerol (dihexadecanoyl, n-C16:0) [cytosol] + 0.004952 Chloride [cytosol] + 0.209121 GTP [cytosol] + 0.000605 two disacharide linked murein units, tripeptide crosslinked tetrapeptide (A2pm->D-ala) (middle of chain) [periplasm] + 0.140101 UTP [cytosol] + 5.5e-05 Undecaprenyl diphosphate [cytosol] + 9.8e-05 Succinyl-CoA [cytosol] + 0.000223 Siroheme [cytosol] + 0.333448 L-Lysine [cytosol] + 0.008253 magnesium [cytosol] + 0.000223 Enterochelin [cytosol] + 0.149336 L-Methionine [cytosol] + 0.002288 Phosphatidylglycerol (dioctadec-11-enoyl, n-C18:1) [cytosol] + 0.000223 2-Demethylmenaquinol 8 [cytosol] + 0.00118 cardiolipin (tetraoctadec-11-enoyl, n-C18:1) [periplasm] + 0.000112 Nicotinamide adenine dinucleotide phosphate [cytosol] + 0.000223 Pyridoxal 5'-phosphate [cytosol] + 0.004439 Phosphatidylglycerol (dihexadec-9-enoyl, n-C16:1) [cytosol] + 0.004892 Phosphatidylglycerol (dihexadecanoyl, n-C16:0) [periplasm] + 0.003805 Phosphatidylglycerol (dihexadec-9-enoyl, n-C16:1) [periplasm] + 0.012366 phosphatidylethanolamine (dihexadecanoyl, n-C16:0) [cytosol] + 0.000223 S-Adenosyl-L-methionine [cytosol] + 48.7529 H2O [cytosol] + 0.012747 phosphatidylethanolamine (dioctadec-11-enoyl, n-C18:1) [periplasm] + 0.025612 dCTP [cytosol] + 7e-06 molybdopterin guanine dinucleotide [cytosol] + 3.1e-05 Malonyl-CoA [cytosol] + 0.000658 Mn2+ [cytosol] + 0.001961 Phosphatidylglycerol (dioctadec-11-enoyl, n-C18:1) [periplasm] + 0.004126 Sulfate [cytosol] + 0.000223 Protoheme [cytosol] + 0.006744 Spermidine [cytosol] + 0.234232 L-Asparagine [cytosol] + 0.025612 dGTP [cytosol] + 0.000673 three disacharide linked murein units (tetrapeptide crosslinked tetrapeptide (A2pm->D-ala) & tetrapeptide corsslinked tetrapeptide (A2pm->D-ala)) (middle of chain) [periplasm] + 2.4e-05 Co2+ [cytosol] + 0.005381 two linked disacharide tetrapeptide murein units (uncrosslinked, middle of chain) [periplasm] + 3e-06 lipoate (protein bound) [cytosol] + 0.000324 Zinc [cytosol] + 0.006388 Fe2+ [cytosol] + 0.000223 Thiamine diphosphate [cytosol] + 0.595297 Glycine [cytosol] + 0.437778 L-Leucine [cytosol] + 0.000223 Flavin adenine dinucleotide oxidized [cytosol] + 0.000248 [4Fe-4S] iron-sulfur cluster [cytosol] + 7e-06 Molybdate [cytosol] + 0.246506 L-Threonine [cytosol] + 0.000335 Nicotinamide adenine dinucleotide phosphate - reduced [cytosol] + 0.001787 Nicotinamide adenine dinucleotide [cytosol] + 4.5e-05 Nicotinamide adenine dinucleotide - reduced [cytosol] + 0.000223 chorismate [cytosol] + 0.209684 L-Serine [cytosol] + 0.255712 L-Glutamine [cytosol] + 0.000307 nickel [cytosol] + 0.024732 phosphatidylethanolamine (dihexadec-9enoyl, n-C16:1) [periplasm] + 0.000279 Acetyl-CoA [cytosol] + 0.000223 5-Methyltetrahydrofolate [cytosol] + 0.007428 Fe3+ [cytosol] + 0.008151 core oligosaccharide lipid A [extracellular] + 0.000116 bis-molybdopterin guanine dinucleotide [cytosol] + 0.000223 Reduced glutathione [cytosol] + 0.03327 Putrescine [cytosol] + 0.000223 Menaquinol 8 [cytosol] + 0.000223 Riboflavin [cytosol] + 0.004952 Calcium [cytosol] + 0.129799 CTP [cytosol] + 0.031798 phosphatidylethanolamine (dihexadecanoyl, n-C16:0) [periplasm] + 0.009618 phosphatidylethanolamine (dihexadec-9enoyl, n-C16:1) [cytosol] + 0.012379 Ammonium [cytosol] + 0.000223 Ubiquinol-8 [cytosol] + 0.088988 L-Cysteine [cytosol] + 0.055234 L-Tryptophan [cytosol] + 54.12 ATP [cytosol] + 0.499149 L-Alanine [cytosol] => 0.749831 Diphosphate [cytosol] + 53.9459 Phosphate [cytosol] + 53.95 ADP [cytosol] + 53.95 H+ [cytosol]

Biomass reaction Ec_biomass_iJO1366_core_53p95M: 54.1248 ATP [cytosol] + 0.195193 potassium [cytosol] + 2e-06 Biotin [cytosol] + 0.000576 Coenzyme A [cytosol] + 0.000709 Cu2+ [cytosol] + 0.000223 Pyridoxal 5'-phosphate [cytosol] + 0.019456 KDO(2)-lipid IV(A) [extracellular] + 0.026166 dTTP [cytosol] + 0.137896 L-Tyrosine [cytosol] + 0.295792 L-Arginine [cytosol] + 0.013894 two disacharide linked murein units, pentapeptide crosslinked tetrapeptide (A2pm->D-ala) (middle of chain) [periplasm] + 0.000223 Riboflavin [cytosol] + 0.221055 L-Proline [cytosol] + 0.290529 L-Isoleucine [cytosol] + 0.000223 5,10-Methylenetetrahydrofolate [cytosol] + 0.423162 L-Valine [cytosol] + 0.000223 Flavin adenine dinucleotide oxidized [cytosol] + 0.000223 5,6,7,8-Tetrahydrofolate [cytosol] + 0.241055 L-Aspartate [cytosol] + 0.000341 Zinc [cytosol] + 0.185265 L-Phenylalanine [cytosol] + 0.215096 GTP [cytosol] + 0.144104 UTP [cytosol] + 5.5e-05 Undecaprenyl diphosphate [cytosol] + 0.000223 Siroheme [cytosol] + 0.343161 L-Lysine [cytosol] + 0.008675 magnesium [cytosol] + 0.000223 Protoheme [cytosol] + 0.000447 Nicotinamide adenine dinucleotide phosphate [cytosol] + 0.000223 10-Formyltetrahydrofolate [cytosol] + 0.612638 Glycine [cytosol] + 0.017868 phosphatidylethanolamine (dihexadecanoyl, n-C16:0) [cytosol] + 0.000223 S-Adenosyl-L-methionine [cytosol] + 0.09158 L-Cysteine [cytosol] + 0.027017 dCTP [cytosol] + 0.094738 L-Histidine [cytosol] + 0.026166 dATP [cytosol] + 0.000691 Mn2+ [cytosol] + 0.005205 Chloride [cytosol] + 0.004338 Sulfate [cytosol] + 0.153686 L-Methionine [cytosol] + 0.000122 bis-molybdopterin guanine dinucleotide [cytosol] + 0.241055 L-Asparagine [cytosol] + 0.027017 dGTP [cytosol] + 2.5e-05 Co2+ [cytosol] + 2.6e-05 [2Fe-2S] iron-sulfur cluster [cytosol] + 0.006715 Fe2+ [cytosol] + 0.000223 Thiamine diphosphate [cytosol] + 0.450531 L-Leucine [cytosol] + 0.26316 L-Glutamate [cytosol] + 0.00026 [4Fe-4S] iron-sulfur cluster [cytosol] + 7e-06 Molybdate [cytosol] + 0.253687 L-Threonine [cytosol] + 0.001831 Nicotinamide adenine dinucleotide [cytosol] + 0.215792 L-Serine [cytosol] + 0.26316 L-Glutamine [cytosol] + 0.000323 nickel [cytosol] + 0.056843 L-Tryptophan [cytosol] + 0.007808 Fe3+ [cytosol] + 0.000223 2-Octaprenyl-6-hydroxyphenol [cytosol] + 0.005205 Calcium [cytosol] + 0.045946 phosphatidylethanolamine (dihexadecanoyl, n-C16:0) [periplasm] + 0.054154 phosphatidylethanolamine (dihexadec-9enoyl, n-C16:1) [cytosol] + 0.013013 Ammonium [cytosol] + 48.6015 H2O [cytosol] + 0.02106 phosphatidylethanolamine (dihexadec-9enoyl, n-C16:1) [periplasm] + 0.133508 CTP [cytosol] + 0.513689 L-Alanine [cytosol] => 53.95 ADP [cytosol] + 0.773903 Diphosphate [cytosol] + 53.9457 Phosphate [cytosol] + 53.95 H+ [cytosol]